One subsystem of M_xanthus_V4_efflux_P_B_subtilis (BondonMickael/M_xanthus-E_coli-Predation), a genome-scale metabolic model of an organism or community that the file does not name: 15 reactions and 14 genes.
The model file names no subsystems; reactions are grouped by the subsystem or pathway that their identifiers have in BiGG, VMH, KEGG or MetaCyc, so a group may be only a fragment of its pathway.

1. N6-(L-1,3-Dicarboxypropyl)-L-lysine:NAD+ oxidoreductase (L-lysine-forming) [c], EC 1.5.1.7
   H2O + NAD + Saccharopine ⇌ 2-Oxoglutarate + H+ + L-Lysine + NADH  (cytosol)
   Genes: MXAN_0831
   Rhea 12443, 12441; KEGG R00715; MetaNetX MNXR104237

2. acetyl-CoA:2-oxoglutarate C-acetyltransferase (thioester-hydrolysing, carboxymethyl forming) [c], EC 4.1.3.21, 2.3.3.14
   CoA + H+ + Homocitrate ⇌ Acetyl-CoA + 2-Oxoglutarate + H2O  (cytosol)
   Genes: MXAN_1284
   Rhea 12932; KEGG R00271; MetaNetX MNXR141692, MNXR106445

3. Acetyl-CoA:L-2,3,4,5-tetrahydrodipicolinate N2-acetyltransferase, EC 2.3.1.89
   Acetyl-CoA + H2O + tetrahydrodipicolinate → L-2-Acetamido-6-oxopimelate + CoA  (cytosol)
   Rhea 13086, 13088; KEGG R04364; MetaNetX MNXR138054, MNXR95864

4. Acetyl-L,L-diaminopimelate aminotransferase, EC 2.6.1.-
   N-acetyl-LL-2,6-diaminopimelate + 2-Oxoglutarate ⇌ L-2-Acetamido-6-oxopimelate + L-Glutamate  (cytosol)
   Rhea 25318, 25317; KEGG R04467; MetaNetX MNXR95434

5. Succinyl-CoA:2,3,4,5-tetrahydropyridine-2,6-dicarboxylate N-succinyltransferase [c], EC 2.3.1.117
   H2O + Succinyl-CoA + tetrahydrodipicolinate → CoA + N-Succinyl-L-2-amino-6-oxopimelate  (cytosol)
   Genes: MXAN_6779
   Rhea 17328; KEGG R04365; MetaNetX MNXR104806, MNXR138858

6. 2,3,4,5-Tetrahydrodipicolinate:NADP+ oxidoreductase, EC 1.3.1.26
   NADP + tetrahydrodipicolinate ⇌ Dihydrodipicolinate + H+ + NADPH  (cytosol)
   Genes: MXAN_5927
   Rhea 35334; KEGG R04199; MetaNetX MNXR142020, MNXR139260

7. N-Succinyl-LL-2,6-diaminoheptanedioate amidohydrolase, EC 3.5.1.18
   H2O + N-Succinyl-L-2,6-diaminopimelate → LL-2,6-Diaminopimelate + Succinate  (cytosol)
   Genes: MXAN_6777 or MXAN_0543
   Rhea 22611; KEGG R02734; MetaNetX MNXR104300

8. LL-2,6-Diaminoheptanedioate 2-epimerase, EC 5.1.1.7
   LL-2,6-Diaminopimelate ⇌ meso-2,6-Diaminopimelate  (cytosol)
   Genes: MXAN_5054
   Rhea 15396; KEGG R02735; MetaNetX MNXR97143

9. UDP-N-acetylmuramoyl-L-alanyl-D-glutamate:(L)-meso-2,6-diaminoheptanedioate gamma-ligase (ADP-forming) [c], EC 6.3.2.13
   meso-2,6-Diaminopimelate + ATP + UDP-N-acetylmuramoyl-L-alanyl-D-glutamate → ADP + H+ + Phosphate + UDP-N-acetylmuramoyl-L-alanyl-D-gamma-glutamyl-meso-2-6-diaminopimelate  (cytosol)
   Genes: MXAN_1330 or MXAN_5609
   Rhea 23679, 23677; KEGG R02788; MetaNetX MNXR138890, MNXR107722

10. UDP-N-acetylmuramoyl-L-alanyl-D-glutamyl-meso-2,6-diaminoheptanedioate:D-alanyl-D-alanine ligase(ADP-forming) [c], EC 6.3.2.10, 6.3.2.15
   Ala-Ala + ATP + UDP-N-acetylmuramoyl-L-alanyl-D-gamma-glutamyl-meso-2-6-diaminopimelate → ADP + H+ + Phosphate + UDP-N-acetylmuramoyl-L-alanyl-D-glutamyl-6-carboxy-L-lysyl-D-alanyl- D-alanine  (cytosol)
   Genes: MXAN_5608
   Rhea 28377, 28375; KEGG R04617; MetaNetX MNXR139294

11. meso-2,6-diaminoheptanedioate carboxy-lyase (L-lysine-forming) [c], EC 4.1.1.20
   meso-2,6-Diaminopimelate + H+ → CO2 + L-Lysine  (cytosol)
   Genes: MXAN_5929 or MXAN_2358
   Rhea 15104, 15102; KEGG R00451; MetaNetX MNXR97141

12. N6-Acetyl-LL-2,6-diaminoheptanedioate amidohydrolase, EC 3.5.1.47
   N-acetyl-LL-2,6-diaminopimelate + H2O ⇌ LL-2,6-Diaminopimelate + Acetate  (cytosol)
   Rhea 20408, 20406; KEGG R02733; MetaNetX MNXR97140

13. 2,3,4,5-tetrahydrodipicolinate:NADP+ 4-oxidoreductase
   H2O + NADP + tetrahydrodipicolinate ⇌ (2S,4S)-4-Hydroxy-2,3,4,5-tetrahydrodipicolinate + H+ + NADPH  (cytosol)
   Genes: MXAN_5927
   KEGG R04199

14. 2,3,4,5-tetrahydrodipicolinate:NAD+ 4-oxidoreductase, EC 1.17.1.8
   H2O + NAD + tetrahydrodipicolinate ⇌ (2S,4S)-4-Hydroxy-2,3,4,5-tetrahydrodipicolinate + H+ + NADH  (cytosol)
   Genes: MXAN_5927
   KEGG R04198

15. L-aspartate-4-semialdehyde hydro-lyase [adding pyruvate and cyclizing; (2S,4S)-4-hydroxy-2,3,4,5-tetrahydrodipicolinate-forming], EC 4.3.3.7
   L-Aspartate4-semialdehyde + Pyruvate → (2S,4S)-4-Hydroxy-2,3,4,5-tetrahydrodipicolinate + H2O + H+  (cytosol)
   Genes: MXAN_6731 and MXAN_5928
   KEGG R10147; MetaNetX MNXR113514

Subsystem: Lysine biosynthesis